One subsystem of AGORA2 Coprococcus nov ERR2230098, a genome-scale metabolic model of Coprococcus nov ERR2230098, version 2.01: 3 reactions and 6 genes.

- Acetoacetate + ATP + CoA → Acetoacetyl-CoA + AMP + Diphosphate in the cytosol. Acetoacetyl Coenzyme A:Acetate Coa-Transferase (EC 6.2.1.16), encoded by unknown gene and (ERR2230098.contigs.RAST.CDS.2560 or ERR2230098.contigs.RAST.CDS.1237 or ERR2230098.contigs.RAST.CDS.3102 or ERR2230098.contigs.RAST.CDS.2672).
- phosphate + Propanoyl-CoA → CoA + Propanoyl phosphate in the cytosol. Phosphate acetyltransferase (EC 2.3.1.8), encoded by ERR2230098.contigs.RAST.CDS.1635.
- ADP + Propanoyl phosphate ⇌ ATP + Propionate in the cytosol. Propionate kinase (EC 2.7.2.1), encoded by ERR2230098.contigs.RAST.CDS.1525.

Genes: ERR2230098.contigs.RAST.CDS.2560, ERR2230098.contigs.RAST.CDS.1237, ERR2230098.contigs.RAST.CDS.3102, ERR2230098.contigs.RAST.CDS.2672, ERR2230098.contigs.RAST.CDS.1525, ERR2230098.contigs.RAST.CDS.1635

Subsystem: Propanoate metabolism